Lipoic acid metabolism in Haemophilus influenzae F3031
Subsystem of Path2Models BMID000000141698, a genome-scale metabolic model of Haemophilus influenzae F3031. It holds 4 reactions and 2 genes.
The model assigns no subsystems; reactions are grouped by the KEGG pathway of their KEGG reaction, so a group may be only a fragment of its pathway. Arrows are two-way because the pipeline did not curate directions.

1. protein N6-(octanoyl)lysine:sulfur sulfurtransferase (MNXR60506_i), EC 2.8.1.8
   2 5'-deoxyadenosine + 2 L-methionine zwitterion + a [lipoyl-carrier protein] N6-lipoyl-L-lysine ⇌ 2 S-adenosyl-L-methionine + Protein N6-(octanoyl)lysine + 2 a sulfur acceptor  (intracellular)
   Genes: HIBPF00300

2. octanoyl-[acp]:protein N6-octanoyltransferase (MNXR48828_i), EC 2.3.1.181
   apoprotein + octanoyl-[acyl-carrier protein] ⇌ Protein N6-(octanoyl)lysine + holo-[acyl-carrier protein]  (intracellular)
   Genes: HIBPF00310

3. lipoyl-[acp]:protein N6-lipoyltransferase (MNXR60508_i), EC 2.3.1.181
   holo-[acyl-carrier protein] + a [lipoyl-carrier protein] N6-lipoyl-L-lysine ⇌ Lipoyl-[acp] + apoprotein  (intracellular)
   Genes: HIBPF00310

4. octanoyl-[acp]:sulfur sulfurtransferase (MNXR60507_i), EC 2.8.1.8
   2 5'-deoxyadenosine + 2 L-methionine zwitterion + Lipoyl-[acp] ⇌ 2 S-adenosyl-L-methionine + 2 a sulfur acceptor + octanoyl-[acyl-carrier protein]  (intracellular)
   Genes: HIBPF00300

Genes: HIBPF00300, HIBPF00310